EMBL GEMs Johnsonella ignava ATCC 51276: Folate Metabolism
Organism: Johnsonella ignava ATCC 51276
9 reactions and 7 genes.
The model file names no subsystems; reactions are grouped by the subsystem or pathway that their identifiers have in BiGG, VMH, KEGG or MetaCyc, so a group may be only a fragment of its pathway.

- 5,10-Methylenetetrahydrofolate + NADP+ <-> 5,10-Methenyltetrahydrofolate + NADPH in the cytosol. Methylenetetrahydrofolate dehydrogenase (NADP) (EC 1.5.1.5), encoded by WP_005540322.1.
- H2O + 5,10-Methenyltetrahydrofolate <-> 10-Formyltetrahydrofolate + H+ in the cytosol. Methenyltetrahydrofolate cyclohydrolase (EC 3.5.4.9), encoded by WP_005540322.1 or WP_005540323.1.
- H2O + 5,10-Methenyltetrahydrofolate -> 5-Formyltetrahydrofolate + H+ in the cytosol. Tetrahydrofolate aminomethyltransferase (EC 2.1.2.10), encoded by WP_005538992.1.
- 5-Formyltetrahydrofolate + ATP -> ADP + 5,10-Methenyltetrahydrofolate + Phosphate in the cytosol. 5 formethyltetrahydrofolate cyclo ligase (EC 6.3.3.2), encoded by WP_005539858.1.
- 5-Formyltetrahydrofolate + L-Glutamate + H+ -> 5,6,7,8-Tetrahydrofolate + N-Formyl-L-glutamate in the cytosol. 5-Formyltetrahydrofolate (EC 2.1.2.5), no gene assigned.
- ATP + Formate + 5,6,7,8-Tetrahydrofolate -> 10-Formyltetrahydrofolate + ADP + Phosphate in the cytosol. Formate-tetrahydrofolate ligase (EC 6.3.4.3), encoded by WP_005540324.1.
- 2 H+ + 5,10-Methylenetetrahydrofolate + NADPH -> 5-Methyltetrahydrofolate + NADP+ in the cytosol. 5 10 methylenetetrahydrofolatereductase  NADPH (EC 1.5.1.20), encoded by WP_083816557.1.
- 7,8-Dihydrofolate + NADP+ <-> NADPH + Folate in the cytosol. Dihydrofolate reductase, encoded by WP_005538969.1.
- NADPH + Folate -> 7,8-Dihydrofolate + NADP+ in the cytosol. Folate reductase (EC 1.5.1.3), encoded by WP_005538969.1.

Genes: WP_005538969.1, WP_005539858.1, WP_005540324.1, WP_005540322.1, WP_005540323.1, WP_083816557.1, WP_005538992.1